Taurine and hypotaurine metabolism in Escherichia coli O7:K1 str. CE10
Subsystem of Path2Models BMID000000142490, a genome-scale metabolic model of Escherichia coli O7:K1 str. CE10. It holds 8 reactions and 12 genes.
The model assigns no subsystems; reactions are grouped by the KEGG pathway of their KEGG reaction, so a group may be only a fragment of its pathway. Arrows are two-way because the pipeline did not curate directions.

1. acetyl-CoA:phosphate acetyltransferase, EC 2.3.1.8
   CoA + acetyl phosphate(2-) <-> acetyl-CoA(4-) + phosphate  (intracellular)
   Genes: CE10_2680 or CE10_4251 or CE10_2832
   KEGG R00230

2. 3-Sulfo-L-alanine carboxy-lyase (taurine-forming), EC 4.1.1.-, 4.1.1.15, 4.1.1.29
   H(+) + L-cysteate(1-) <-> CO(2) + taurine  (intracellular)
   Genes: CE10_1683 or CE10_4061
   KEGG R01682

3. Taurine, 2-oxoglutarate:O2 oxidoreductase (sulfite-forming), EC 1.14.11.17
   CO(2) + ammonioacetaldehyde + succinate(2-) + HSO(3)(-) <-> 2-oxoglutarate + taurine + dioxygen  (intracellular)
   Genes: CE10_0333
   KEGG R05320

4. L-glutamate:NAD+ oxidoreductase (deaminating), EC 1.4.1.2, 1.4.1.3, 1.4.1.4
   H2O + NAD(+) + L-glutamate <-> H(+) + NADH(2-) + NH4(+) + 2-oxoglutarate  (intracellular)
   Genes: CE10_2042 or CE10_3743 or CE10_3744
   KEGG R00243

5. L-Alanine:NAD+ oxidoreductase (deaminating), EC 1.4.1.1
   H2O + L-alanine zwitterion + NAD(+) <-> H(+) + NADH(2-) + NH4(+) + pyruvate  (intracellular)
   Genes: CE10_2672
   KEGG R00396

6. (5-L-glutamyl)-peptide:taurine 5-glutamyltransferase, EC 2.3.2.2
   taurine + (5-L-Glutamyl)-peptide <-> a peptide + 5-Glutamyl-taurine  (intracellular)
   Genes: CE10_3968
   KEGG R01687

7. 3-Sulfino-L-alanine carboxy-lyase, EC 4.1.1.15, 4.1.1.29
   H(+) + 3-sulfino-L-alanine <-> CO(2) + hypotaurine zwitterion  (intracellular)
   Genes: CE10_1683 or CE10_4061
   KEGG R02466

8. ATP:acetate phosphotransferase, EC 2.7.2.1, 2.7.2.15
   acetyl phosphate(2-) + ADP <-> acetate + ATP  (intracellular)
   Genes: CE10_2679
   KEGG R00315